One subsystem of 2014_06_23_model (marichards/methanococcus), a genome-scale metabolic model of an organism or community that the file does not name: 11 reactions and 9 genes.
The model file names no subsystems; reactions are grouped by the subsystem or pathway that their identifiers have in BiGG, VMH, KEGG or MetaCyc, so a group may be only a fragment of its pathway.

- ATP + PAN <=> ADP + 4-phosphopantothenate in the cytosol. ATP:pantothenate 4'-phosphotransferase (EC 2.7.1.33), encoded by mmp0398.
- CTP + L-Cysteine + 4-phosphopantothenate => CMP + PPi + R-4'-Phosphopantothenoyl-L-cysteine in the cytosol. phosphopantothenate-cysteine ligase (EC 6.3.2.5), encoded by mmp204 or mmp1606.
- H + R-4'-Phosphopantothenoyl-L-cysteine => CO2 + Phosphopantetheine in the cytosol. N-[(R)-4'-Phosphopantothenoyl]-L-cysteine carboxy-lyase (EC 4.1.1.36), encoded by (mmp204 or mmp1606) and (mmp204 or mmp1606).
- ATP + Phosphopantetheine <=> PPi + Dephospho-CoA in the cytosol. ATP:pantetheine-4'-phosphate adenylyltransferase (EC 2.7.7.3), encoded by mmp1093.
- ATP + Dephospho-CoA => CoA + ADP in the cytosol. ATP:dephospho-CoA 3'-phosphotransferase (EC 2.7.1.24), encoded by mmp1071 or mmp1282.
- ATP + L-Cysteine + 4-phosphopantothenate => PPi + R-4'-Phosphopantothenoyl-L-cysteine + AMP in the cytosol. (R)-4'-Phosphopantothenate:L-cysteine ligase (EC 6.3.2.5, 6.3.2.51), encoded by mmp204 or mmp1606.
- H + NADPH + ALCTT <=> NADP + 2_3-Dihydroxy-isovalerate in the cytosol. 2,3-Dihydroxy-3-methylbutanoate:NADP+ oxidoreductase (isomerizing) (EC 1.1.1.86), encoded by mmp0654.
- 2_3-Dihydroxy-isovalerate => H2O + 3-Methyl-2-oxobutanoate in the cytosol. 2,3-Dihydroxy-3-methylbutanoate hydro-lyase (EC 4.2.1.9), encoded by mmp0318.
- H2O + 3-Methyl-2-oxobutanoate + 5-10-Methylenetetrahydrofolate => 2-Dehydropantoate + Tetrahydrofolate in the cytosol. 5,10-Methylenetetrahydrofolate:3-methyl-2-oxobutanoate (EC 2.1.2.11), no gene assigned.
- NADP + Pantoate <=> H + NADPH + 2-Dehydropantoate in the cytosol. (R)-Pantoate:NADP+ 2-oxidoreductase (EC 1.1.1.169), encoded by mmp0672 or mmp0654.
- CoA + apo-ACP => ACP + Adenosine_3-5-bisphosphate in the cytosol. CoA:apo-[acyl-carrier-protein] pantetheinephosphotransferase (EC 2.7.8.-, 2.7.8.7), no gene assigned.

Genes: mmp1071, mmp1282, mmp204, mmp1606, mmp0318, mmp0398, mmp0654, mmp1093, mmp0672

Subsystem: Pantothenate and CoA biosynthesis